Transport, extracellular in an organism or community that the file does not name
Subsystem of SRR9205598.asm1 (Gibbons-Lab/2021_microbiome_course_data), a genome-scale metabolic model of an organism or community that the file does not name. It holds 42 reactions and 29 genes.
The model file names no subsystems; reactions are grouped by the subsystem or pathway that their identifiers have in BiGG, VMH, KEGG or MetaCyc, so a group may be only a fragment of its pathway.

- L Arabinitol [extracellular space] ⇌ L Arabinitol [cytosol]. L arabinitol transport via passive diffusion, no gene assigned.
- Acetaldehyde [extracellular space] ⇌ Acetaldehyde [cytosol]. Acetaldehyde reversible transport, spontaneous (no gene).
- N-Acetylneuraminate [extracellular space] + H+ [extracellular space] → N-Acetylneuraminate [cytosol] + H+ [cytosol]. N-acetylneuraminate proton symport, no gene assigned.
- L-Alanine [extracellular space] + H+ [extracellular space] → L-Alanine [cytosol] + H+ [cytosol]. L alanine reversible transport via proton symport, encoded by k141_15_46.
- L-Alanine [extracellular space] + Sodium [extracellular space] → L-Alanine [cytosol] + Sodium [cytosol]. Alanine-Sodium symporter, encoded by k141_125_25 or k141_15_46.
- L-Asparagine [extracellular space] + Sodium [extracellular space] → L-Asparagine [cytosol] + Sodium [cytosol]. L-asparagine transport in via sodium symport, encoded by k141_125_25.
- Benzoate [extracellular space] ⇌ Benzoate [cytosol]. Benzoate transport (diffusion), spontaneous (no gene).
- ATP [cytosol] + 2 Calcium [cytosol] + H2O [cytosol] → ADP [cytosol] + 2 Calcium [extracellular space] + H+ [extracellular space] + Phosphate [cytosol]. CAATPS, encoded by k141_38_48.
- CO2 [extracellular space] ⇌ CO2 [cytosol]. CO2 transporter via diffusion, spontaneous (no gene).
- ATP [cytosol] + Deoxyribose [extracellular space] + H2O [cytosol] → ADP [cytosol] + Deoxyribose [cytosol] + H+ [cytosol] + Phosphate [cytosol]. Deoxyribose transport via ABC system, encoded by k141_47_28.
- H+ [extracellular space] + D-Lactate [extracellular space] → H+ [cytosol] + D-Lactate [cytosol]. D lactate transport via proton symport, encoded by k141_117_31.
- Fe2+ [extracellular space] → Fe2+ [cytosol]. Iron  II  transport, encoded by k141_113_30 or k141_117_226 or k141_15_41 or k141_47_38.
- Glycolaldehyde [extracellular space] ⇌ Glycolaldehyde [cytosol]. Glycoaldehydye reversible transport, no gene assigned.
- D-Glucose [extracellular space] + H+ [extracellular space] → D-Glucose [cytosol] + H+ [cytosol]. D-glucose transport in via proton symport, encoded by k141_39_59 or k141_47_178.
- D-Glyceraldehyde [extracellular space] ⇌ D-Glyceraldehyde [cytosol]. Glyceraldehyde facilitated diffusion, encoded by k141_116_1.
- Glycolate [extracellular space] ⇌ Glycolate [cytosol]. Glycolate transport via diffusion, no gene assigned.
- Glycolate [extracellular space] + H+ [extracellular space] → Glycolate [cytosol] + H+ [cytosol]. Glycolate transport via proton symport, reversible, encoded by k141_117_31.
- Glycerol [cytosol] ⇌ Glycerol [extracellular space]. Glycerol transport via channel, encoded by k141_116_1 or k141_52_141.
- Glycine [extracellular space] + H+ [extracellular space] → Glycine [cytosol] + H+ [cytosol]. Glycine reversible transport via proton symport, encoded by k141_15_46.
- Glycine [extracellular space] + Sodium [extracellular space] → Glycine [cytosol] + Sodium [cytosol]. Glycine transport via sodium symport, encoded by k141_125_25.
- Guanine [extracellular space] ⇌ Guanine [cytosol]. Guanine transport, encoded by k141_155_363.
- H2O [extracellular space] ⇌ H2O [cytosol]. H2O transport via diffusion, encoded by k141_116_1 or k141_155_165 or k141_39_59 or k141_52_141 (can also be spontaneous).
- H+ [extracellular space] + Potassium [extracellular space] → H+ [cytosol] + Potassium [cytosol]. Potassium reversible transport  via proton symport, encoded by k141_49_65 or (k141_43_54 and k141_49_65).
- H+ [extracellular space] + Lactose [extracellular space] → H+ [cytosol] + Lactose [cytosol]. Lactose transport via proton symport, no gene assigned.
- H+ [extracellular space] + L-Lactate [extracellular space] → H+ [cytosol] + L-Lactate [cytosol]. L lactate reversible transport via proton symport, encoded by k141_117_31.
- H+ [extracellular space] + D-Mannose [extracellular space] → H+ [cytosol] + D-Mannose [cytosol]. D mannose transport in via proton symport, encoded by k141_39_136.
- Sodium [extracellular space] → Sodium [cytosol]. Sodium transport (uniport), encoded by k141_39_48 or k141_39_59.
- H+ [extracellular space] + Sodium [cytosol] → H+ [cytosol] + Sodium [extracellular space]. Sodium proton antiporter  HNA is 11, encoded by k141_13_45 or k141_167_55 or k141_42_57.
- Ammonium [extracellular space] ⇌ Ammonium [cytosol]. Ammonia reversible transport, encoded by k141_43_61.
- Nitric oxide [extracellular space] ⇌ Nitric oxide [cytosol]. NO transport (diffusion), no gene assigned.
- Phenylacetaldehyde [cytosol] ⇌ Phenylacetaldehyde [extracellular space]. Phenylacetaldehyde transport  extracellular, no gene assigned.
- Protoheme [extracellular space] ⇌ Protoheme [cytosol]. Heme transport, no gene assigned.
- H+ [extracellular space] + Phosphate [extracellular space] → H+ [cytosol] + Phosphate [cytosol]. Phosphate reversible transport via symport, encoded by k141_49_35.
- H+ [extracellular space] + L-Proline [extracellular space] → H+ [cytosol] + L-Proline [cytosol]. L proline reversible transport via proton symport, encoded by k141_165_61.
- Sodium [extracellular space] + L-Proline [extracellular space] → Sodium [cytosol] + L-Proline [cytosol]. Na+/Proline-L symporter, encoded by k141_39_48.
- Ornithine [cytosol] + Putrescine [extracellular space] ⇌ Ornithine [extracellular space] + Putrescine [cytosol]. Putrescine/ornithine antiporter, no gene assigned.
- H+ [extracellular space] + Spermidine [cytosol] → H+ [cytosol] + Spermidine [extracellular space]. Spermidine transport in via proton antiport, no gene assigned.
- H+ [extracellular space] + Succinate [extracellular space] → H+ [cytosol] + Succinate [cytosol]. Succinate transport via proton symport, encoded by k141_87_19.
- Thymine [extracellular space] ⇌ Thymine [cytosol]. Thymine reversible transport via facilated diffusion, encoded by k141_155_363.
- Uracil [extracellular space] ⇌ Uracil [cytosol]. Uracil transport via facilated diffusion, encoded by k141_155_363 or k141_82_4.
- Urea [extracellular space] ⇌ Urea [cytosol]. Urea transport via facilitate diffusion, encoded by k141_116_1 or k141_39_48 or k141_39_59 or k141_76_77.
- D-Xylose [extracellular space] ⇌ D-Xylose [cytosol]. D xylose reversible transport, encoded by k141_114_28.